Organism: Saccharomyces cerevisiae
Category: Metabolic

## Description
The biosynthesis of cardiolipin (CL) begins in the endoplasmic reticulum. Glycerone phosphate interacts with an NADPH resulting in the release of NADP and glycerol 3-phosphate. Glycerol 3-phosphate reacts with glycerol-3-phosphate O-acyltransferase resulting in the release of 1-acyl-sn-glycerol 3-phosphate (lysophosphatidic acid or LysoPA). The resulting compound reacts with an acyl-CoA via lysophosphatidate acyltransferase, resulting in the release of a phosphatidic acid (PA or 1,2-diacyl-sn-glycerol 3-phosphate). Phosphatidic acid is transported to the mitochondrial outer membrane. Once in, it gets transported into the mitochondrial inner membrane. The phosphatidic acid reacts with cytidine triphosphate through a phosphatidate cytidyltransferase resulting in the release of a CDP-diacylglycerol (CDP-DG). The resulting compound reacts with a glycerol 3-phosphate through a CDP-diacylglycerol-glycerol-3-phosphate 3-phosphatidyltransferase resulting in the release of cytidine monophosphate and phosphatidylglycerophosphate (PGP). PGP reacts with phosphatidylglycerophosphatase GEP4 resulting in the release of phosphatidylglycerol (PG). PG reacts with a CDP-DG through a cardiolipin synthase resulting in the release of CL and cytidine monophosphate. Cardiolipin remodelling begins with the removal of an acyl chain to form 1-monolysocardiolipin (1-MLCL) via the lipase Cld1p. This is followed by the enzyme Taz1p transferring an acyl chain from a phospholipid (e.g. phosphatidylcholine) to reform cardiolipin.

## Proteins
Glycerol-3-phosphate O-acyltransferase 2 (GPT2, P36148); Glycerol-3-phosphate O-acyltransferase 1 (SCT1, P32784); acyl-CoA:lyso-phospholipid acyltransferase (ALE1, Q08548); Probable 1-acyl-sn-glycerol-3-phosphate acyltransferase (SLC1, P33333); Lipase 4 (TGL4, P36165); Lysophosphatidic acid:oleoyl-CoA acyltransferase 1 (LOA1, Q06508); Lipase 5 (TGL5, Q12043); CDP-diacylglycerol--glycerol-3-phosphate 3-phosphatidyltransferase (PGS1, P25578); Phosphatidate cytidylyltransferase, mitochondrial (TAM41, P53230); Phosphatidylglycerophosphatase GEP4, mitochondrial (GEP4, P38812); Protein UPS1, mitochondrial (UPS1, Q05776); Mitochondrial distribution and morphology protein 34 (MDM34, P53083); Phosphatidate cytidylyltransferase (CDS1, P38221); Mitochondrial distribution and morphology protein 35 (MDM35, O60200); Maintenance of mitochondrial morphology protein 1 (MMM1, P41800); Mitochondrial distribution and morphology protein 10 (MDM10, P18409); Mitochondrial distribution and morphology protein 12 (MDM12, Q92328); Cardiolipin synthase (CMP-forming) (CRD1, Q07560); lipase Cldp1 (CENPK1137D_3078, N1P9W4); transacylase Taz1p (CENPK1137D_1833, N1NWI7)

## Metabolites
(2E)-Hexadecenoyl-CoA; 1-MLCL(0:0/16:0/16:0/16:0); 1-palmitoylglycerol 3-phosphate; 2-MLCL(16:0/16:0/16:0/0:0); CDP-DG(14:0/15:1(9Z)); CDP-DG(16:1(11Z)/25:1(9Z)); CL(14:0/15:1(9Z)/16:1(11Z)/25:1(9Z)); Coenzyme A; Cytidine monophosphate; Cytidine triphosphate; Glycerol 3-phosphate; Glycerone phosphate; Hydrogen Ion; NADP; NADPH; PA(14:0/15:1(9Z)); PG(16:0/16:0); PGP(16:0/16:0); Palmityl-CoA; Phosphate; Pyrophosphate; Water

## Steps
1. Hydrogen Ion + Glycerone phosphate + NADPH => NADP + Glycerol 3-phosphate
2. (2E)-Hexadecenoyl-CoA + Glycerol 3-phosphate => Coenzyme A + 1-palmitoylglycerol 3-phosphate; catalyst: Glycerol-3-phosphate O-acyltransferase (GPT2, SCT1)
3. Palmityl-CoA + 1-palmitoylglycerol 3-phosphate => Coenzyme A + PA(14:0/15:1(9Z)); catalyst: oleoyl-CoA: lysophosphatidate acyltransferase (LOA1, ALE1, TGL4, SLC1, TGL5)
4. Transport: PA(14:0/15:1(9Z)) [Mitochondrial Outer Membrane] => PA(14:0/15:1(9Z)) [Inner Membrane]; transporter: Ups1/Mdm35p heterodimer (UPS1, MDM35)
5. Transport: PA(14:0/15:1(9Z)) [Endoplasmic Reticulum] => PA(14:0/15:1(9Z)) [Mitochondrial Outer Membrane]; transporter: ERMES COMPLEX (MMM1, MDM12, MDM10, MDM34)
6. Cytidine triphosphate + PA(14:0/15:1(9Z)) + Hydrogen Ion => CDP-DG(14:0/15:1(9Z)) + Pyrophosphate; catalyst: Phosphatidate cytidylyltransferase (CDS1, TAM41); EC 2.7.7.41
7. CDP-DG(14:0/15:1(9Z)) + Glycerol 3-phosphate => Cytidine monophosphate + PGP(16:0/16:0) + Hydrogen Ion; catalyst: CDP-diacylglycerol--glycerol-3-phosphate 3-phosphatidyltransferase (PGS1); EC 2.7.8.5
8. Water + PGP(16:0/16:0) => PG(16:0/16:0) + Phosphate; catalyst: Phosphatidylglycerophosphatase GEP4, mitochondrial (GEP4); EC 3.1.3.27
9. PG(16:0/16:0) + CDP-DG(16:1(11Z)/25:1(9Z)) => Cytidine monophosphate + Hydrogen Ion + CL(14:0/15:1(9Z)/16:1(11Z)/25:1(9Z)); catalyst: Cardiolipin synthase (CMP-forming) (CRD1); EC 2.7.8.41
10. CL(14:0/15:1(9Z)/16:1(11Z)/25:1(9Z)) => CL(14:0/15:1(9Z)/16:1(11Z)/25:1(9Z)) (the change is not specified)
11. CL(14:0/15:1(9Z)/16:1(11Z)/25:1(9Z)) => 1-MLCL(0:0/16:0/16:0/16:0); catalyst: lipase Cldp1 (CENPK1137D_3078)
12. 1-MLCL(0:0/16:0/16:0/16:0) => 2-MLCL(16:0/16:0/16:0/0:0)
13. 2-MLCL(16:0/16:0/16:0/0:0) => 2-MLCL(16:0/16:0/16:0/0:0) (the change is not specified)
14. 2-MLCL(16:0/16:0/16:0/0:0) => CL(14:0/15:1(9Z)/16:1(11Z)/25:1(9Z)); catalyst: transacylase Taz1p (CENPK1137D_1833)

Pathway: Cardiolipin Biosynthesis CL(14:0/15:1(9Z)/16:1(11Z)/25:1(9Z)) (SMP0008064, PW008922)